Brucella_SEED_model (jotech/gapseq): Streptomycin biosynthesis
Organism: an organism or community that the file does not name
8 reactions and 12 genes.
The model file names no subsystems; reactions are grouped by the subsystem or pathway that their identifiers have in BiGG, VMH, KEGG or MetaCyc, so a group may be only a fragment of its pathway.

1. dTTP:alpha-D-glucose-1-phosphate thymidylyltransferase, EC 2.7.7.24
   Glucose-1-phosphate + TTP <=> PPi + dTDPglucose  (cytosol_0)
   Genes: fig|6666666.289771.peg.618

2. dTDPglucose 4,6-hydro-lyase, EC 4.2.1.46
   dTDPglucose => H2O + dTDP-4-oxo-6-deoxy-D-glucose  (cytosol_0)
   Genes: fig|6666666.289771.peg.616 or fig|6666666.289771.peg.573

3. dTDP-4-dehydro-6-deoxy-D-glucose 3,5-epimerase, EC 5.1.3.13
   dTDP-4-oxo-6-deoxy-D-glucose <=> dTDP-4-oxo-L-rhamnose  (cytosol_0)
   Genes: fig|6666666.289771.peg.617 or fig|6666666.289771.peg.4503 or fig|6666666.289771.peg.4509

4. dTDP-6-deoxy-L-mannose:NADP+ 4-oxidoreductase, EC 1.1.1.133
   NADP + dTDP-rhamnose <=> NADPH + H+ + dTDP-4-oxo-L-rhamnose  (cytosol_0)
   Genes: fig|6666666.289771.peg.615 or fig|6666666.289771.peg.615

5. 1D 1 Guanidino 3 amino 1 3 dideoxy scyllo inositol pyruvate aminotransferase, EC 2.6.1.56
   Pyruvate + 1D-1-Guanidino-3-amino-1,3-dideoxy-scyllo-inositol <=> L-Alanine + 1D-1-Guanidino-1-deoxy-3-dehydro-scyllo-inositol  (cytosol_0)
   Genes: fig|6666666.289771.peg.1784

6. 1D myo Inositol 3 phosphate phosphohydrolase, EC 3.1.3.25
   H2O + Inositol 3-phosphate => Phosphate + L-Inositol  (cytosol_0)
   Genes: fig|6666666.289771.peg.3949 or fig|6666666.289771.peg.2377

7. myo-Inositol:NAD+ 2-oxidoreductase, EC 1.1.1.18
   NAD + L-Inositol <=> NADH + H+ + 2-Inosose  (cytosol_0)
   Genes: fig|6666666.289771.peg.3956

8. ATP:D-glucose 6-phosphotransferase, EC 2.7.1.1, 2.7.1.2
   ATP + D-Glucose <=> ADP + H+ + D-glucose-6-phosphate  (cytosol_0)
   Genes: fig|6666666.289771.peg.2205